reductive TCA cycle I in Bacteroides ovatus
Subsystem of Generated by homology with MetaCyc database (JunGeng/Microbiota-D3), a genome-scale metabolic model of Bacteroides ovatus. It holds 7 reactions and 11 genes.

- (S)-malate <-> fumarate + H2O in the system. fumarase;fumarate hydratase;fumarase C;fumarase A;fumarase B (EC 4.2.1.2), encoded by Bovatus_RS11315.
- fumarate + MQH2 <-> Menaquinones + succinate in the system. fumarate reductase (EC 1.3.5.4), encoded by Bovatus_RS14985.
- ATP + CoA + succinate <-> ADP + phosphate + succinyl-CoA in the system. succinyl-CoA synthetase (ADP-forming);succinate-CoA ligase;Succinyl-CoA ligase;succinyl-CoA ligase (EC 6.2.1.5), encoded by sucD or sucC.
- 2-oxoglutarate + CoA + 2 Oxidized-ferredoxins <-> CO2 + H+ + 2 Reduced-ferredoxins + succinyl-CoA in the system. 2-oxoglutarate synthase;2-oxoglutarate:acceptor oxidoreductase;2-oxoglutarate:ferredoxin oxidoreductase (EC 1.2.7.3), encoded by Bovatus_RS14200 or Bovatus_RS00870 or Bovatus_RS00875 or Bovatus_RS14195.
- CoA + 2 Oxidized-ferredoxins + pyruvate <-> acetyl-CoA + CO2 + H+ + 2 Reduced-ferredoxins in the system. pyruvate synthase;pyruvate:ferredoxin oxidoreductase;pyruvate ferredoxin oxidoreductase;pyruvate-ferredoxin oxidoreductase (EC 1.2.7.1), encoded by nifJ.
- citrate <-> cis-aconitate + H2O in the system. citrate hydro-lyase;citrate dehydratase;citrate hydro-lyase (cis-aconitate-forming);aconitase;aconitate hydratase;Cytoplasmic aconitate hydratase, encoded by Bovatus_RS10315.
- (S)-malate + NAD+ <-> NADH + oxaloacetate + H+ in the system. malate dehydrogenase;malate dehydrogenase (NAD-linked);malate dehydrogenase (NAD) (EC 1.1.1.37), encoded by mdh.